Organism: Bos taurus
Category: Metabolic

## Description
A triglyceride (TG, triacylglycerol, TAG, or triacylglyceride) is an ester derived from glycerol and three fatty acids. Triglycerides are the main constituents of body fat in humans and other animals, as well as vegetable fat. They are also present in the blood to enable the bidirectional transference of adipose fat and blood glucose from the liver, and are a major component of human skin oils (Wikipedia). De novo biosynthesis of triglycerides is also known as the phosphatidic acid pathway, and it is mainly associated with the liver and adipose tissue. All membrane-localized enzymes are coloured dark green in the image. First, dihydroxyacetone phosphate (or glycerone phosphate) from glycolysis is used by the cytosolic enzyme glycerol-3-phosphate dehydrogenase [NAD(+)] to synthesize sn-glycerol 3-phosphate. Second, the mitochondrial outer membrane enzyme glycerol-3-phosphate acyltransferase esterifies an acyl-group to the sn-1 position of sn-glycerol 3-phosphate to form 1-acyl-sn-glycerol 3-phosphate (lysophosphatidic acid or LPA). The next three steps are localized to the endoplasmic reticulum membrane. The enzyme 1-acyl-sn-glycerol-3-phosphate acyltransferase converts LPA into phosphatidic acid (1,2-diacyl-sn-glycerol 3-phosphate) by esterifying an acyl-group to the sn-2 position of the glycerol backbone. Next, magnesium-dependent phosphatidate phosphatase catalyzes the conversion of phosphatidic acid into diacylglycerol. Last, the enzyme diacylglycerol O-acyltransferase synthesizes triacylglycerol from diacylglycerol and a fatty acyl-CoA.

## Steps
1. NADH + Dihydroxyacetone phosphate + Hydrogen Ion => NAD + Glycerol 3-phosphate; catalyst: Glycerol-3-phosphate dehydrogenase [NAD(+)], cytoplasmic (GPD1)
2. Eicosadienoyl-CoA + Glycerol 3-phosphate => Coenzyme A + LPA(20:2(11Z,14Z)/0:0); catalyst: Dihydroxyacetone phosphate acyltransferase (GNPAT)
3. Transport: LPA(20:2(11Z,14Z)/0:0) [Mitochondrial Outer Membrane] => LPA(20:2(11Z,14Z)/0:0) [Endoplasmic Reticulum Membrane]
4. LPA(20:2(11Z,14Z)/0:0) + Erucoyl-CoA => Coenzyme A + PA(20:2(11Z,14Z)/22:1(13Z)); catalyst: 1-acyl-sn-glycerol-3-phosphate acyltransferase alpha (AGPAT1)
5. Water + PA(20:2(11Z,14Z)/22:1(13Z)) => DG(20:2(11Z,14Z)/22:1(13Z)/0:0) + Phosphate; catalyst: Lipin 1 (LPIN1)
6. DG(20:2(11Z,14Z)/22:1(13Z)/0:0) + Erucoyl-CoA => Coenzyme A + TG(20:2(11Z,14Z)/22:1(13Z)/22:1(13Z)); catalyst: Diacylglycerol O-acyltransferase 1 (DGAT1)

## Linked pathways
Glycolysis via Dihydroxyacetone phosphate

## Proteins
Glycerol-3-phosphate dehydrogenase [NAD(+)], cytoplasmic (GPD1, Q5EA88); Dihydroxyacetone phosphate acyltransferase (GNPAT, A4IF87); Lipin 1 (LPIN1, E1BPE8); Diacylglycerol O-acyltransferase 1 (DGAT1, Q8MK44); 1-acyl-sn-glycerol-3-phosphate acyltransferase alpha (AGPAT1, Q95JH2)

## Metabolites
Coenzyme A; DG(20:2(11Z,14Z)/22:1(13Z)/0:0); Dihydroxyacetone phosphate; Eicosadienoyl-CoA; Erucoyl-CoA; Glycerol 3-phosphate; Hydrogen Ion; LPA(20:2(11Z,14Z)/0:0); NAD; NADH; PA(20:2(11Z,14Z)/22:1(13Z)); Phosphate; TG(20:2(11Z,14Z)/22:1(13Z)/22:1(13Z)); Water

Pathway: De Novo Triacylglycerol Biosynthesis TG(20:2(11Z,14Z)/22:1(13Z)/22:1(13Z)) (SMP0076555, PW077571)